Pseudomonas_E_yamanorum_MAG_02__testmultiplegenomes_RAST_fbamodel_SEED_model (TheMEMOLab/SalmonMicrobialGenomeAtlas_SMGA): Valine, leucine and isoleucine degradation
Organism: an organism or community that the file does not name
16 reactions and 25 genes.
The model file names no subsystems; reactions are grouped by the subsystem or pathway that their identifiers have in BiGG, VMH, KEGG or MetaCyc, so a group may be only a fragment of its pathway.

1. Propanoyl-CoA:carbon-dioxide ligase (ADP-forming) (rxn01355_c0), EC 6.4.1.3
   ATP + Propionyl-CoA + H2CO3 => ADP + Phosphate + H+ + D-methylmalonyl-CoA  (cytosol_0)
   Genes: Pseudomonas_E_yamanorum_MAG_02__testmultiplegenomes.RAST.CDS.2111

2. (2S,3S)-3-hydroxy-2-methylbutanoyl-CoA:NAD+ oxidoreductase (rxn02933_c0), EC 1.1.1.178, 1.1.1.35
   NAD + 2-methyl-3-hydroxy-butyryl-CoA <=> NADH + H+ + 2-Methylacetoacetyl-CoA  (cytosol_0)
   Genes: Pseudomonas_E_yamanorum_MAG_02__testmultiplegenomes.RAST.CDS.4621 or Pseudomonas_E_yamanorum_MAG_02__testmultiplegenomes.RAST.CDS.3460 or Pseudomonas_E_yamanorum_MAG_02__testmultiplegenomes.RAST.CDS.5293 or Pseudomonas_E_yamanorum_MAG_02__testmultiplegenomes.RAST.CDS.1841 or Pseudomonas_E_yamanorum_MAG_02__testmultiplegenomes.RAST.CDS.4745

3. acetyl CoA propanoyl CoA 2 C acetyltransferase (rxn00676_c0), EC 2.3.1.16, 2.3.1.9
   Acetyl-CoA + Propionyl-CoA <=> CoA + 2-Methylacetoacetyl-CoA  (cytosol_0)
   Genes: Pseudomonas_E_yamanorum_MAG_02__testmultiplegenomes.RAST.CDS.4744 or Pseudomonas_E_yamanorum_MAG_02__testmultiplegenomes.RAST.CDS.4622 or Pseudomonas_E_yamanorum_MAG_02__testmultiplegenomes.RAST.CDS.1150 or Pseudomonas_E_yamanorum_MAG_02__testmultiplegenomes.RAST.CDS.728 or Pseudomonas_E_yamanorum_MAG_02__testmultiplegenomes.RAST.CDS.693 or Pseudomonas_E_yamanorum_MAG_02__testmultiplegenomes.RAST.CDS.579 or Pseudomonas_E_yamanorum_MAG_02__testmultiplegenomes.RAST.CDS.5131

4. S 3 Hydroxy 3 methylglutaryl CoA hydro lyase trans 3 methylglutaconyl CoA forming (rxn01504_c0), EC 4.2.1.18
   HMG-CoA <=> H2O + 3-Methylglutaconyl-CoA  (cytosol_0)
   Genes: Pseudomonas_E_yamanorum_MAG_02__testmultiplegenomes.RAST.CDS.698

5. L-Valine:NAD+ oxidoreductase(deaminating) (rxn01045_c0), EC 1.4.1.-, 1.4.1.23, 1.4.1.9
   H2O + NAD + L-Valine <=> NADH + NH3 + H+ + 3-Methyl-2-oxobutanoate  (cytosol_0)
   Genes: Pseudomonas_E_yamanorum_MAG_02__testmultiplegenomes.RAST.CDS.2931

6. rxn07430 (rxn07430_c0), EC 1.2.4.4
   TPP + H+ + 3-Methyl-2-oxobutanoate => CO2 + 2-Methyl-1-hydroxypropyl-TPP  (cytosol_0)
   Genes: Pseudomonas_E_yamanorum_MAG_02__testmultiplegenomes.RAST.CDS.1832 and Pseudomonas_E_yamanorum_MAG_02__testmultiplegenomes.RAST.CDS.1833

7. rxn07431 (rxn07431_c0), EC 1.2.4.4
   Lipoamide + 2-Methyl-1-hydroxypropyl-TPP <=> TPP + S-(2-Methylpropionyl)-dihydrolipoamide  (cytosol_0)
   Genes: Pseudomonas_E_yamanorum_MAG_02__testmultiplegenomes.RAST.CDS.1833 and Pseudomonas_E_yamanorum_MAG_02__testmultiplegenomes.RAST.CDS.1832

8. rxn07434 (rxn07434_c0), EC 1.2.4.4
   TPP + H+ + 3MOP => CO2 + 2-Methyl-1-hydroxybutyl-TPP  (cytosol_0)
   Genes: Pseudomonas_E_yamanorum_MAG_02__testmultiplegenomes.RAST.CDS.1833 and Pseudomonas_E_yamanorum_MAG_02__testmultiplegenomes.RAST.CDS.1832

9. rxn07432 (rxn07432_c0), EC 1.2.4.4
   TPP + H+ + 4MOP => CO2 + 3-Methyl-1-hydroxybutyl-TPP  (cytosol_0)
   Genes: Pseudomonas_E_yamanorum_MAG_02__testmultiplegenomes.RAST.CDS.1833 and Pseudomonas_E_yamanorum_MAG_02__testmultiplegenomes.RAST.CDS.1832

10. (S)-3-Hydroxyisobutyryl-CoA hydro-lyase (rxn02949_c0), EC 4.2.1.17
   H2O + Methacrylyl-CoA <=> (S)-3-Hydroxyisobutyryl-CoA  (cytosol_0)
   Genes: Pseudomonas_E_yamanorum_MAG_02__testmultiplegenomes.RAST.CDS.4621 or Pseudomonas_E_yamanorum_MAG_02__testmultiplegenomes.RAST.CDS.5293 or Pseudomonas_E_yamanorum_MAG_02__testmultiplegenomes.RAST.CDS.4745 or Pseudomonas_E_yamanorum_MAG_02__testmultiplegenomes.RAST.CDS.4128

11. (S)-3-Hydroxyisobutyryl-CoA hydrolase (rxn03433_c0), EC 3.1.2.4
   H2O + (S)-3-Hydroxyisobutyryl-CoA => CoA + H+ + 3-Hydroxyisobutyrate  (cytosol_0)
   Genes: Pseudomonas_E_yamanorum_MAG_02__testmultiplegenomes.RAST.CDS.384

12. L-leucine:NAD+ oxidoreductase(deaminating) (rxn00804_c0), EC 1.4.1.9
   H2O + NAD + L-Leucine <=> NADH + NH3 + H+ + 4MOP  (cytosol_0)
   Genes: Pseudomonas_E_yamanorum_MAG_02__testmultiplegenomes.RAST.CDS.2931

13. (2S,3S)-3-Hydroxy-2-methylbutanoyl-CoA hydro-liase (rxn02934_c0), EC 4.2.1.17
   2-methyl-3-hydroxy-butyryl-CoA <=> H2O + Tiglyl-CoA  (cytosol_0)
   Genes: Pseudomonas_E_yamanorum_MAG_02__testmultiplegenomes.RAST.CDS.4621 or Pseudomonas_E_yamanorum_MAG_02__testmultiplegenomes.RAST.CDS.4128 or Pseudomonas_E_yamanorum_MAG_02__testmultiplegenomes.RAST.CDS.4745 or Pseudomonas_E_yamanorum_MAG_02__testmultiplegenomes.RAST.CDS.5293

14. 3-Methylbutanoyl-CoA:(acceptor) 2,3-oxidoreductase (rxn02866_c0), EC 1.3.8.4, 1.3.99.10, 1.3.99.3
   FADH2 + Dimethylacryloyl-CoA => FAD + H+ + Isovaleryl-CoA  (cytosol_0)
   Genes: Pseudomonas_E_yamanorum_MAG_02__testmultiplegenomes.RAST.CDS.50

15. L-Alanine:3-oxopropanoate aminotransferase (rxn02925_c0), EC 2.6.1.18
   L-Alanine + 3-Oxo-2-methylpropanoate <=> Pyruvate + L-3-Amino-isobutyrate  (cytosol_0)
   Genes: Pseudomonas_E_yamanorum_MAG_02__testmultiplegenomes.RAST.CDS.2807 or Pseudomonas_E_yamanorum_MAG_02__testmultiplegenomes.RAST.CDS.2465 or Pseudomonas_E_yamanorum_MAG_02__testmultiplegenomes.RAST.CDS.521 or Pseudomonas_E_yamanorum_MAG_02__testmultiplegenomes.RAST.CDS.4510

16. 3-Methylcrotonoyl-CoA:carbon-dioxide ligase (ADP-forming) (rxn02889_c0), EC 6.4.1.4
   ATP + H2CO3 + Dimethylacryloyl-CoA => ADP + Phosphate + H+ + 3-Methylglutaconyl-CoA  (cytosol_0)
   Genes: Pseudomonas_E_yamanorum_MAG_02__testmultiplegenomes.RAST.CDS.697

Genes: Pseudomonas_E_yamanorum_MAG_02__testmultiplegenomes.RAST.CDS.1833, Pseudomonas_E_yamanorum_MAG_02__testmultiplegenomes.RAST.CDS.1832, Pseudomonas_E_yamanorum_MAG_02__testmultiplegenomes.RAST.CDS.384, Pseudomonas_E_yamanorum_MAG_02__testmultiplegenomes.RAST.CDS.2111, Pseudomonas_E_yamanorum_MAG_02__testmultiplegenomes.RAST.CDS.4621, Pseudomonas_E_yamanorum_MAG_02__testmultiplegenomes.RAST.CDS.3460, Pseudomonas_E_yamanorum_MAG_02__testmultiplegenomes.RAST.CDS.5293, Pseudomonas_E_yamanorum_MAG_02__testmultiplegenomes.RAST.CDS.1841, Pseudomonas_E_yamanorum_MAG_02__testmultiplegenomes.RAST.CDS.4745, Pseudomonas_E_yamanorum_MAG_02__testmultiplegenomes.RAST.CDS.698, Pseudomonas_E_yamanorum_MAG_02__testmultiplegenomes.RAST.CDS.2931, Pseudomonas_E_yamanorum_MAG_02__testmultiplegenomes.RAST.CDS.4128, Pseudomonas_E_yamanorum_MAG_02__testmultiplegenomes.RAST.CDS.50, Pseudomonas_E_yamanorum_MAG_02__testmultiplegenomes.RAST.CDS.2807, Pseudomonas_E_yamanorum_MAG_02__testmultiplegenomes.RAST.CDS.2465, Pseudomonas_E_yamanorum_MAG_02__testmultiplegenomes.RAST.CDS.521, Pseudomonas_E_yamanorum_MAG_02__testmultiplegenomes.RAST.CDS.4510, Pseudomonas_E_yamanorum_MAG_02__testmultiplegenomes.RAST.CDS.697, Pseudomonas_E_yamanorum_MAG_02__testmultiplegenomes.RAST.CDS.4744, Pseudomonas_E_yamanorum_MAG_02__testmultiplegenomes.RAST.CDS.4622, Pseudomonas_E_yamanorum_MAG_02__testmultiplegenomes.RAST.CDS.1150, Pseudomonas_E_yamanorum_MAG_02__testmultiplegenomes.RAST.CDS.728, Pseudomonas_E_yamanorum_MAG_02__testmultiplegenomes.RAST.CDS.693, Pseudomonas_E_yamanorum_MAG_02__testmultiplegenomes.RAST.CDS.579, Pseudomonas_E_yamanorum_MAG_02__testmultiplegenomes.RAST.CDS.5131